A KEGG organism pathway
Organism: Halomonas sp. H10-59 (Prokaryotes > Bacteria > other Gammaproteobacteria > Oceanospirillales)
Projected from a reference pathway through KEGG orthologs, so not all of it need apply to this organism.
Only part of this genome's gene assignments is listed here.

Reactions:
* Sedoheptulose 7-phosphate <=> D-glycero-beta-D-manno-Heptose 7-phosphate (R05645, EC 5.3.1.28). Catalysed by D-sedoheptulose 7-phosphate isomerase: NFG57_07450.
* Sedoheptulose 7-phosphate <=> D-glycero-alpha-D-manno-Heptose 7-phosphate (R09769, EC 5.3.1.28). Catalysed by D-sedoheptulose 7-phosphate isomerase: NFG57_07450.
* N-Acetyl-alpha-D-glucosamine 1-phosphate => UDP-N-acetyl-alpha-D-glucosamine. UTP + N-Acetyl-alpha-D-glucosamine 1-phosphate <=> Diphosphate + UDP-N-acetyl-alpha-D-glucosamine (R00416, EC 2.7.7.23). Catalysed by bifunctional UDP-N-acetylglucosamine pyrophosphorylase / glucosamine-1-phosphate N-acetyltransferase: glmU (NFG57_20650).

The pathway described above: O-Antigen nucleotide sugar biosynthesis - Halomonas sp. H10-59
KEGG pathway hahq00541
Class: Metabolism > Glycan biosynthesis and metabolism
